Exchange and demand reactions in Bifidobacterium longum
Subsystem of Bifidobacterium_longum_subsp__infantis_ATCC_15697_=_JCM_1222_SEED_model (SysBioChalmers/nomenclature-toolbox), a genome-scale metabolic model of Bifidobacterium longum. It holds 93 reactions.

Boundary reactions, extracellular space, both ways: met-L-ala-L; L-Valine; Ala-Leu; Mg; Gly-Cys; L-methionine R-oxide; Na+; L-Glutamate; Phosphate; Gly-Tyr; Sulfate; Dulcose; L-Arabinose; Glycerol-3-phosphate; Cys-Gly; ala-L-glu-L; L-Methionine; XAN; D-Glucose; gly-asp-L; D-Fructose; Salicin; H2S2O3; L-Phenylalanine; Ala-His; Gly-Leu; L-Proline; L-Arginine; ala-L-asp-L; Maltohexaose; D-Mannitol; Glycerol; Xylose; Sorbitol; Ala-Gln; L-Isoleucine; NH3; L-Leucine; HYXN; Galactose; Fe2+; Cl-; BIOT; gly-glu-L; Mn2+; GLUM; Zn2+; PPi; Gly-Gln; gly-asn-L; Cd2+; Amylotriose; L-Methionine S-oxide; Ni2+; Hg2+; L-alanylglycine; N-Acetyl-D-glucosamine; L-Tryptophan; Gly-Met; Cu2+; Pb; Co2+; TRHL; D-Mannose; Sucrose; Maltose; Gly-Phe; Thiamin; Urea; ala-L-Thr-L; D-Methionine; gly-pro-L; Ursin; Riboflavin; L-Tyrosine; fe3; H2O; CO2; O2; Dephospho-CoA; ocdca; Myristic acid; Ca2+; K+; Menaquinone 7; Spermidine; Folate; GTP; meso-2,6-Diaminopimelate; Heme.
Boundary reactions, cytosol, both ways: 4-5-dihydroxy-2-3-pentanedione; glycogen(n-1); Biomass.